Pyrimidine synthesis in Homo sapiens
Subsystem of reconB (resendislab/Modeling_Heterogeneity_Cancer_Metabolism_MICOM), a genome-scale metabolic model of Homo sapiens. It holds 9 reactions and 4 genes.

reaction | equation | compartment | EC | gene rule | PMID
CBPS: carbamoyl-phosphate synthase (glutamine-hydrolysing) | H2O + 2 ATP(4-) + hydrogencarbonate + L-glutamine => 2 ADP(3-) + 2 H+ + phosphate + L-glutamate(1-) + carbamoyl phosphate(2-) | cytoplasm | 6.3.5.5 | CAD | -
ASPCTr: aspartate carbamoyltransferase (reversible) | L-aspartate(1-) + carbamoyl phosphate(2-) <=> H+ + phosphate + N-carbamoyl-L-aspartate(2-) | cytoplasm | 2.1.3.2 | CAD | 2565865, 8619816
DHORTS: dihydroorotase | H2O + (S)-dihydroorotate <=> H+ + N-carbamoyl-L-aspartate(2-) | cytoplasm | 3.5.2.3 | CAD | 2565865, 8619816
OMPDC: orotidine-5-phosphate decarboxylase | H+ + orotidine 5'-phosphate(3-) => CO2 + UMP(2-) | cytoplasm | 4.1.1.23 | UMPS | 3279416, 6574608, 6893554, 9042911
ORPT: orotate phosphoribosyltransferase | diphosphate(3-) + orotidine 5'-phosphate(3-) <=> 5-O-phosphonato-alpha-D-ribofuranosyl diphosphate(5-) + orotate | cytoplasm | 2.4.2.10 | UMPS | 3279416, 6574608, 6893554, 9042911
RE0452M: RE0452 | dATP(4-) + dTMP(2-) <=> dADP(3-) + dTDP(3-) | mitochondrion | 2.7.4.9 | - | 8024690
RE0453C: RE0453 | dATP(4-) + dTDP(3-) <=> dADP(3-) + dTTP(4-) | cytoplasm | 2.7.4.6 | - | 3026468
RE2954C: RE2954 | H+ + phosphoenolpyruvate + dTDP(3-) <=> pyruvate + dTTP(4-) | cytoplasm | 2.7.1.40 | PKM | 10585400, 8967971
DHORD9: dihydoorotic acid dehydrogenase (quinone10) | coenzyme Q10 [mitochondrion] + (S)-dihydroorotate [cytoplasm] => ubiquinol-10 [mitochondrion] + orotate [cytoplasm] | several | 1.3.3.1 | DHODH | 10727948, 9693067

Genes: CAD, UMPS, PKM, DHODH